Bdellovibrionota (hariszaf/metabolic_toy_model): Glycolysis / Gluconeogenesis
Organism: an organism or community that the file does not name
11 reactions and 13 genes.
The model file names no subsystems; reactions are grouped by the subsystem or pathway that their identifiers have in BiGG, VMH, KEGG or MetaCyc, so a group may be only a fragment of its pathway.

1. ATP:oxaloacetate carboxy-lyase (transphosphorylating;phosphoenolpyruvate-forming) (rxn00247_c0), EC 4.1.1.49
   ATP + Oxaloacetate -> ADP + CO2 + Phosphoenolpyruvate  (cytosol)
   Genes: ENSB:vGB9huxi4vnoWCD

2. 2-phospho-D-glycerate hydro-lyase (phosphoenolpyruvate-forming) (rxn00459_c0), EC 4.2.1.11
   2-Phospho-D-glycerate <-> H2O + Phosphoenolpyruvate  (cytosol)
   Genes: ENSB:QLK9GX_K8xM4kRv

3. ATP:pyruvate 2-O-phosphotransferase (rxn00148_c0), EC 2.7.1.40
   ATP + Pyruvate -> ADP + Phosphoenolpyruvate + H+  (cytosol)
   Genes: ENSB:SMz0zFE3klw17-F

4. D-Glyceraldehyde-3-phosphate:NAD+ oxidoreductase(phosphorylating) (rxn00781_c0), EC 1.2.1.12, 1.2.1.59
   NAD + Phosphate + Glyceraldehyde3-phosphate <-> NADH + H+ + 1,3-Bisphospho-D-glycerate  (cytosol)
   Genes: ENSB:xgDQ1kKd5ndhwuH or ENSB:t34WL1cAFFjbUXj

5. ATP:3-phospho-D-glycerate 1-phosphotransferase (rxn01100_c0), EC 2.7.2.3
   ATP + 3-Phosphoglycerate <-> ADP + 1,3-Bisphospho-D-glycerate  (cytosol)
   Genes: ENSB:0YgS3zyMou8m_ZO

6. Acetaldehyde:NAD+ oxidoreductase (rxn00506_c0), EC 1.2.1.3, 1.2.1.5
   H2O + NAD + Acetaldehyde -> NADH + Acetate + 2 H+  (cytosol)
   Genes: ENSB:39LlA7WDfpjVmel or ENSB:-ynyasOS_5f7X7h

7. Acetate:CoA ligase (AMP-forming) (rxn00175_c0), EC 6.2.1.1
   ATP + CoA + Acetate -> PPi + AMP + Acetyl-CoA + H+  (cytosol)
   Genes: ENSB:g972F_04ul9hCDI

8. beta-D-Glucose 6-phosphate ketol-isomerase (rxn02380_c0), EC 5.3.1.9
   beta-D-Glucose 6-phosphate <-> D-fructose-6-phosphate  (cytosol)
   Genes: ENSB:1BWA38Ay624wbfm

9. D-glyceraldehyde-3-phosphate aldose-ketose-isomerase (rxn00747_c0), EC 5.3.1.1
   Glyceraldehyde3-phosphate <-> Glycerone-phosphate  (cytosol)
   Genes: ENSB:2kRVksTfIFOnPFh

10. 2-Phospho-D-glycerate 2,3-phosphomutase (rxn01106_c0), EC 5.4.2.1, 5.4.2.11, 5.4.2.12
   2-Phospho-D-glycerate <-> 3-Phosphoglycerate  (cytosol)
   Genes: ENSB:J0NotxA7w8ihuZP

11. alpha-D-Glucose 1-phosphate 1,6-phosphomutase (rxn00704_c0), EC 5.4.2.2, 5.4.2.5
   Glucose-1-phosphate <-> D-glucose-6-phosphate  (cytosol)
   Genes: ENSB:HDFSbsc3vp4vulE